AGORA2 Gordonia terrae C 6: Butanoate metabolism
Organism: Gordonia terrae C 6
13 reactions and 37 genes.
Reactions are grouped by the subsystem they have in other AGORA2 strains.

1. Acetyl-CoA:acetoacetyl-CoA transferase, reversible (ACACCTr), EC 2.8.3.8
   Acetoacetyl-CoA + Acetate <=> Acetoacetate + Acetyl-CoA  (cytoplasm)
   Genes: g.31992.CDS.170
   MetaNetX MNXR340

2. Acetyl-CoA:butyrate-CoA transferase, reversible (BUTCTr), EC 2.8.3.8
   Acetate + Butanoyl-CoA <=> Acetyl-CoA + Butyrate  (cytoplasm)
   Genes: g.31992.CDS.170
   MetaNetX MNXR980

3. acyl-CoA dehydrogenase (hexanoyl-CoA) (ACOAD2), EC 1.3.8.1
   H+ + trans-Hex-2-enoyl-CoA + NADH <=> Hexanoyl-CoA (n-C6:0CoA) + NAD+  (cytoplasm)
   Genes: g.31992.CDS.1117 or g.31992.CDS.634 or g.31992.CDS.2854 or g.31992.CDS.1506 or g.31992.CDS.985 or g.31992.CDS.2743 or g.31992.CDS.3644 or g.31992.CDS.3586 or g.31992.CDS.3056 or g.31992.CDS.4116
   MetaNetX MNXR413

4. R R butanediol dehydrogenase (BTDD_RR), EC 1.1.1.4
   R R 2 3 Butanediol + NAD+ <=> (R)-Acetoin + H+ + NADH  (cytoplasm)
   Genes: g.31992.CDS.1007
   MetaNetX MNXR79587

5. glutaryl-CoA dehydrogenase (GLUTCOADH2), EC 1.3.8.6
   FAD + glutaryl-CoA(5-) + H+ => crotonoyl-CoA(4-) + CO2 + FADH2  (cytoplasm)
   Genes: g.31992.CDS.2979
   MetaNetX MNXR83034

6. acyl-CoA dehydrogenase (butanoyl-CoA) (ACOAD1), EC 1.3.8.1
   crotonoyl-CoA(4-) + H+ + NADH <=> Butanoyl-CoA + NAD+  (cytoplasm)
   Genes: g.31992.CDS.3644 or g.31992.CDS.2743 or g.31992.CDS.4116 or g.31992.CDS.3586 or g.31992.CDS.3056 or g.31992.CDS.2854 or g.31992.CDS.634 or g.31992.CDS.1117 or g.31992.CDS.985 or g.31992.CDS.1506 or g.31992.CDS.3597 or g.31992.CDS.1148 or g.31992.CDS.2242 or g.31992.CDS.2986 or g.31992.CDS.3846 or g.31992.CDS.3783 or g.31992.CDS.779 or g.31992.CDS.1618 or g.31992.CDS.3309 or g.31992.CDS.1353 or g.31992.CDS.1839 or g.31992.CDS.4677 or g.31992.CDS.110
   MetaNetX MNXR410

7. acyl-CoA dehydrogenase (butanoyl-CoA) (ACOAD1fi)
   Butanoyl-CoA + FAD => crotonoyl-CoA(4-) + FADH2  (cytoplasm)
   Genes: g.31992.CDS.4106 or g.31992.CDS.3670 or g.31992.CDS.25 or g.31992.CDS.1795

8. Hydroxymethylglutaryl-CoA lyase (HMGL), EC 4.1.3.4
   Hydroxymethylglutaryl-CoA => Acetoacetate + Acetyl-CoA  (cytoplasm)
   Genes: g.31992.CDS.2182 or g.31992.CDS.3941
   MetaNetX MNXR2984

9. acetoacetyl-CoA reductase reversible (PHPB2i)
   Acetoacetyl-CoA + H+ + NADPH => (S)-3-hydroxybutanoyl-CoA(4-) + NADP+  (cytoplasm)
   Genes: g.31992.CDS.2786 or g.31992.CDS.1153 or g.31992.CDS.149 or g.31992.CDS.2786 or g.31992.CDS.149 or g.31992.CDS.1153

10. (S)-3-Hydroxybutanoyl-coa[c] 3-epimerase (3HBCOAE), EC 5.1.2.3
   (S)-3-hydroxybutanoyl-CoA(4-) <=> (R)-3-hydroxybutanoyl-CoA(4-)  (cytoplasm)
   Genes: g.31992.CDS.2031 or g.31992.CDS.2031
   MetaNetX MNXR6494

11. (S,S)-Butane-2,3-diol:NAD+ oxidoreductase (SBTDOX), EC 1.1.1.76
   (S,S)-2,3-Butanediol + NAD+ <=> (S)-Acetoin + H+ + NADH  (cytoplasm)
   Genes: g.31992.CDS.1007
   MetaNetX MNXR7182

12. succinate-semialdehyde dehydrogenase (NAD), reversible (SSALxr), EC 1.2.1.16, 1.2.1.24
   H2O + NAD+ + Succinic semialdehyde <=> 2 H+ + NADH + Succinate  (cytoplasm)
   Genes: g.31992.CDS.911
   MetaNetX MNXR4909

13. succinate-semialdehyde dehydrogenase (NADP), reversible (SSALyr), EC 1.2.1.16
   H2O + NADP+ + Succinic semialdehyde <=> 2 H+ + NADPH + Succinate  (cytoplasm)
   Genes: g.31992.CDS.911
   MetaNetX MNXR4910